Latilactobacillus_curvatus_ELA204033_testmultiplegenomes (TheMEMOLab/SalmonMicrobialGenomeAtlas_SMGA): Fatty acid oxidation
Organism: Latilactobacillus curvatus
13 reactions and 3 genes.

1. acetyl-CoA C-acyltransferase (butanoyl-CoA) (r) (ACACT2r), EC 2.3.1.16, 2.3.1.9
   Acetyl-CoA + Butanoyl-CoA <-> 3-Oxohexanoyl-CoA + CoA  (cytosol)
   Genes: Latilactobacillus_curvatus_ELA204033__testmultiplegenomes.RAST.CDS.56 or Latilactobacillus_curvatus_ELA204033__testmultiplegenomes.RAST.CDS.56

2. acetyl-CoA C-acyltransferase (hexanoyl-CoA) (r) (ACACT3r), EC 2.3.1.9
   Acetyl-CoA + Hexanoyl-CoA (n-C6:0CoA) <-> 3-Oxooctanoyl-CoA + CoA  (cytosol)
   Genes: Latilactobacillus_curvatus_ELA204033__testmultiplegenomes.RAST.CDS.56

3. acetyl-CoA C-acyltransferase (octanoyl-CoA) (r) (ACACT4r), EC 2.3.1.16, 2.3.1.9
   Acetyl-CoA + Octanoyl-CoA (n-C8:0CoA) <-> 3-Oxodecanoyl-CoA + CoA  (cytosol)
   Genes: Latilactobacillus_curvatus_ELA204033__testmultiplegenomes.RAST.CDS.56 or Latilactobacillus_curvatus_ELA204033__testmultiplegenomes.RAST.CDS.56

4. acetyl-CoA C-acyltransferase (decanoyl-CoA) (r) (ACACT5r), EC 2.3.1.9
   Acetyl-CoA + Decanoyl-CoA (n-C10:0CoA) <-> 3-Oxododecanoyl-CoA + CoA  (cytosol)
   Genes: Latilactobacillus_curvatus_ELA204033__testmultiplegenomes.RAST.CDS.56 or Latilactobacillus_curvatus_ELA204033__testmultiplegenomes.RAST.CDS.56

5. acetyl-CoA C-acyltransferase (dodecanoyl-CoA) (r) (ACACT6r), EC 2.3.1.16, 2.3.1.9
   Acetyl-CoA + Dodecanoyl-CoA (n-C12:0CoA) <-> 3-Oxotetradecanoyl-CoA + CoA  (cytosol)
   Genes: Latilactobacillus_curvatus_ELA204033__testmultiplegenomes.RAST.CDS.56 or Latilactobacillus_curvatus_ELA204033__testmultiplegenomes.RAST.CDS.56

6. acetyl-CoA C-acyltransferase (tetradecanoyl-CoA) (r) (ACACT7r), EC 2.3.1.155, 2.3.1.16, 2.3.1.9
   Acetyl-CoA + Tetradecanoyl-CoA (n-C14:0CoA) <-> 3-oxopalmitoyl-CoA(4-) + CoA  (cytosol)
   Genes: Latilactobacillus_curvatus_ELA204033__testmultiplegenomes.RAST.CDS.56

7. Acetyl Coenzyme A Carboxylase (ACCOAC), EC 6.4.1.2
   Acetyl-CoA + ATP + Bicarbonate -> ADP + H+ + Malonyl-CoA + phosphate  (cytosol)

8. Malonyl Coenzyme A-Acp Transacylase (MCOATA), EC 2.3.1.-, 2.3.1.0, 2.3.1.39
   acyl carrier protein + Malonyl-CoA <-> CoA + Malonyl-[acyl-carrier protein]  (cytosol)
   Genes: Latilactobacillus_curvatus_ELA204033__testmultiplegenomes.RAST.CDS.1511

9. Fatty-Acyl-Acp Hydrolase (FA120ACPH)
   Dodecanoyl-ACP (n-C12:0ACP) + H2O <-> acyl carrier protein + laurate + H+  (cytosol)
   Genes: Latilactobacillus_curvatus_ELA204033__testmultiplegenomes.RAST.CDS.618

10. Acetyl Coenzyme A Acp Transacylase (ACOATA), EC 2.3.1.-, 2.3.1.179, 2.3.1.180
   acyl carrier protein + Acetyl-CoA <-> Acetyl-ACP + CoA  (cytosol)
   Genes: Latilactobacillus_curvatus_ELA204033__testmultiplegenomes.RAST.CDS.1511

11. Fatty-Acyl-Acp Hydrolase (FA160ACPH)
   H2O + Palmitoyl-ACP (n-C16:0ACP) <-> acyl carrier protein + H+ + Hexadecanoate (n-C16:0)  (cytosol)
   Genes: Latilactobacillus_curvatus_ELA204033__testmultiplegenomes.RAST.CDS.618

12. fatty-acyl-ACP hydrolase (FAACPH)
   Decanoyl-ACP (n-C10:0ACP) + H2O <-> acyl carrier protein + caprate + H+  (cytosol)
   Genes: Latilactobacillus_curvatus_ELA204033__testmultiplegenomes.RAST.CDS.618

13. fatty-acyl-ACP hydrolase (FA80ACPHi), EC 3.1.2.21
   H2O + Octanoyl-ACP (n-C8:0ACP) -> acyl carrier protein + H+ + octanoate (n-C8:0)  (cytosol)
   Genes: Latilactobacillus_curvatus_ELA204033__testmultiplegenomes.RAST.CDS.618